model_spneumoniaeR6 (BioSystemsUM/biomeneco): Peptidoglycan biosynthesis
Organism: an organism or community that the file does not name
12 reactions and 14 genes.

1. Phosphoenolpyruvate+UDP-N-acetyl-alpha-D-glucosamine=>UDP-N-acetyl-3-(1-carboxyvinyl)-D-glucosamine+Orthophosphate, EC 2.5.1.7
   Phosphoenolpyruvate + UDP-N-acetyl-alpha-D-glucosamine → Orthophosphate + UDP-N-acetyl-3-(1-carboxyvinyl)-D-glucosamine  (cytoplasmic)
   Genes: murA [spr1781] or murZ [spr0989]
   KEGG R00660

2. UDP-N-acetyl-3-(1-carboxyvinyl)-D-glucosamine+NADPH+H+=>UDP-N-acetylmuramate+NADP+, EC 1.1.1.158
   H+ + UDP-N-acetyl-3-(1-carboxyvinyl)-D-glucosamine + NADPH → UDP-N-acetylmuramate + NADP+  (cytoplasmic)
   Genes: murB [spr1247]
   KEGG R03192

3. UDP-N-acetylmuramate+NAD+=>UDP-N-acetyl-3-(1-carboxyvinyl)-D-glucosamine+NADH+H+, EC 1.1.1.158
   UDP-N-acetylmuramate + NAD+ → NADH + H+ + UDP-N-acetyl-3-(1-carboxyvinyl)-D-glucosamine  (cytoplasmic)
   Genes: murB [spr1247]
   KEGG R03191

4. ATP+UDP-N-acetylmuramate+L-Alanine=>ADP+Orthophosphate+UDP-N-acetylmuramoyl-L-alanine, EC 6.3.2.8
   UDP-N-acetylmuramate + ATP + L-Alanine → Orthophosphate + UDP-N-acetylmuramoyl-L-alanine + ADP  (cytoplasmic)
   Genes: murC [spr1373]
   KEGG R03193

5. ATP+UDP-N-acetylmuramoyl-L-alanine+D-Glutamate=>ADP+Orthophosphate+UDP-N-acetylmuramoyl-L-alanyl-D-glutamate, EC 6.3.2.9
   ATP + D-Glutamate + UDP-N-acetylmuramoyl-L-alanine → UDP-N-acetylmuramoyl-L-alanyl-D-glutamate + Orthophosphate + ADP  (cytoplasmic)
   Genes: murD [spr0603]
   KEGG R02783

6. ATP+UDP-N-acetylmuramoyl-L-alanyl-D-glutamate+L-Lysine=>ADP+Orthophosphate+UDP-N-acetylmuramoyl-L-alanyl-gamma-D-glutamyl-L-lysine, EC 6.3.2.7
   UDP-N-acetylmuramoyl-L-alanyl-D-glutamate + ATP + L-Lysine → Orthophosphate + ADP + UDP-N-acetylmuramoyl-L-alanyl-gamma-D-glutamyl-L-lysine  (cytoplasmic)
   Genes: murE [spr1384]
   KEGG R02786

7. ATP+UDP-N-acetylmuramoyl-L-alanyl-gamma-D-glutamyl-L-lysine+D-Alanyl-D-alanine=>ADP+Orthophosphate+UDPMurAc(oyl-L-Ala-D-gamma-Glu-L-Lys-D-Ala-D-Ala), EC 6.3.2.10
   ATP + D-Alanyl-D-alanine + UDP-N-acetylmuramoyl-L-alanyl-gamma-D-glutamyl-L-lysine → Orthophosphate + ADP + UDPMurAc(oyl-L-Ala-D-gamma-Glu-L-Lys-D-Ala-D-Ala)  (cytoplasmic)
   Genes: murF [spr1514]
   KEGG R04573

8. UDPMurAc(oyl-L-Ala-D-gamma-Glu-L-Lys-D-Ala-D-Ala)+di-trans,poly-cis-Undecaprenylphosphate<=>UMP+MurAc(oyl-L-Ala-D-gamma-Glu-L-Lys-D-Ala-D-Ala)-diphospho-undecaprenol, EC 2.7.8.13
   di-trans,poly-cis-Undecaprenyl phosphate + UDPMurAc(oyl-L-Ala-D-gamma-Glu-L-Lys-D-Ala-D-Ala) ⇌ MurAc(oyl-L-Ala-D-gamma-Glu-L-Lys-D-Ala-D-Ala)-diphospho-undecaprenol + UMP  (cytoplasmic)
   Genes: mraY [spr0305]
   KEGG R05629

9. MurAc(oyl-L-Ala-D-gamma-Glu-L-Lys-D-Ala-D-Ala)-diphospho-undecaprenol+UDP-N-acetyl-alpha-D-glucosamine<=>Undecaprenyl-diphospho-N-acetylmuramoyl-(N-acetylglucosamine)-L-alanyl-gamma-D-glutamyl-L-lysyl-D-alanyl-D-alanine+UDP, EC 2.4.1.227
   MurAc(oyl-L-Ala-D-gamma-Glu-L-Lys-D-Ala-D-Ala)-diphospho-undecaprenol + UDP-N-acetyl-alpha-D-glucosamine ⇌ Undecaprenyl-diphospho-N-acetylmuramoyl-(N-acetylglucosamine)-L-alanyl-gamma-D-glutamyl-L-lysyl-D-alanyl-D-alanine + UDP  (cytoplasmic)
   Genes: murG [spr0604]
   KEGG R05662

10. 2Undecaprenyl-diphospho-N-acetylmuramoyl-(N-acetylglucosamine)-L-alanyl-gamma-D-glutamyl-L-lysyl-D-alanyl-D-alanine=>di-trans,poly-cis-Undecaprenyldiphosphate+[GlcNAc-(1->4)-Mur2Ac(oyl-L-Ala-g-D-Glu-L-Lys-D-Ala-D-Ala)]n-diphosphoundecaprenol, EC 2.4.1.129
   2 Undecaprenyl-diphospho-N-acetylmuramoyl-(N-acetylglucosamine)-L-alanyl-gamma-D-glutamyl-L-lysyl-D-alanyl-D-alanine → [GlcNAc-(1->4)-Mur2Ac(oyl-L-Ala-g-D-Glu-L-Lys-D-Ala-D-Ala)]n-diphosphoundecaprenol + di-trans,poly-cis-Undecaprenyl diphosphate  (cytoplasmic)
   Genes: pbp1b [spr1909] or pbpA [spr0329] or pbp2a [spr1823]
   KEGG R06178

11. di-trans,poly-cis-Undecaprenyldiphosphate+H2O=>di-trans,poly-cis-Undecaprenylphosphate+Orthophosphate, EC 3.6.1.27
   H2O + di-trans,poly-cis-Undecaprenyl diphosphate → Orthophosphate + di-trans,poly-cis-Undecaprenyl phosphate  (cytoplasmic)
   Genes: uppP [spr0413]
   KEGG R05627

12. ATP+2D-Alanine=>ADP+Orthophosphate+D-Alanyl-D-alanine, EC 6.3.2.4
   2 D-Alanine + ATP → Orthophosphate + ADP + D-Alanyl-D-alanine  (cytoplasmic)
   Genes: ddl [spr1515]
   KEGG R01150